Selenocompound metabolism in Erwinia billingiae (strain Eb661)
Subsystem of Path2Models BMID000000141776, a genome-scale metabolic model of Erwinia billingiae (strain Eb661). It holds 14 reactions and 26 genes.
The model assigns no subsystems; reactions are grouped by the KEGG pathway of their KEGG reaction, so a group may be only a fragment of its pathway. Arrows are two-way because the pipeline did not curate directions.

- 2 H(+) + 3 H2O + 3 NADP(+) + hydrogen selenide <-> 5 H(+) + selenous acid + 3 NADPH in the intracellular. Hydrogen selenide:NADP+ oxidoreductase (EC 1.8.1.2, 1.8.1.9), encoded by trxB. KEGG R03596.
- H(+) + selenous acid + 4 glutathione <-> glutathione disulfide(2-) + 3 H2O + selenodiglutathione(2-) in the intracellular. R09367, no gene assigned. KEGG R09367.
- H2O + ATP + hydrogen selenide <-> H(+) + selenophosphate + AMP + phosphate in the intracellular. ATP:selenide, water phosphotransferase (EC 2.7.9.3), encoded by selD or MetaCyc_GHYX_2477_MONOMER. KEGG R03595.
- H(+) + phosphate + L-selenocysteinyl-tRNA(Sec) <-> selenophosphate + L-seryl-tRNA(Sec) in the intracellular. selenophosphate:L-seryl-tRNASec selenium transferase (EC 2.9.1.1), encoded by EBC_RS04020 or selA or MetaCyc_GHYX_523_MONOMER or MetaCyc_GHYX_4638_MONOMER. KEGG R08219.
- H(+) + L-alanine zwitterion + an oxidized electron acceptor + hydrogen selenide <-> AH2 + L-selenocysteine zwitterion in the intracellular. L-selenocysteine selenide-lyase (L-alanine-forming) (EC 4.4.1.16), encoded by sufS. KEGG R03599.
- H(+) + O-phosphonato-L-homoserine(2-) + L-selenocysteine zwitterion <-> H(+) + L-selenocystathionine + phosphate in the intracellular. O-phosphorylhomoserine:selenocysteine Se-(3-amino-3-carboxypropyl)transferase (EC 2.5.1.-, 2.5.1.48), encoded by metB or EBC_RS19165. KEGG R04944.
- H(+) + L-selenocystathionine + succinate(2-) <-> L-selenocysteine zwitterion + O-succinyl-L-homoserinate(1-) in the intracellular. O4-succinyl-L-homoserine:L-selenocysteine Se-(3-amino-3-carboxypropyl)transferase (EC 2.5.1.48), encoded by metB or EBC_RS19165. KEGG R04946.
- 2 H(+) + NH4(+) + pyruvate + selenohomocysteine <-> 2 H(+) + L-selenocystathionine + H2O in the intracellular. Selenocystathionine L-homocysteine-lyase (deaminating) (EC 4.4.1.8), encoded by EBC_RS11665 or EBC_RS14360 or metC or MetaCyc_GHYX_2031_MONOMER or MetaCyc_GHYX_3914_MONOMER. KEGG R04941.
- 2 H(+) + selenic acid + ATP <-> 2 H(+) + diphosphate(3-) + adenosine 5'-phosphoselenate in the intracellular. ATP:selenate adenylyltransferase (EC 2.7.7.4), encoded by cysN or cysD or MetaCyc_GHYX_3617_MONOMER or MetaCyc_GHYX_3618_MONOMER. KEGG R04929.
- diphosphate(3-) + AMP + Sem-tRNA(Met) <-> L-selenomethionine + ATP + tRNA(Met) in the intracellular. Selenomethionine:tRNAMet ligase (AMP-forming) (EC 6.1.1.10), encoded by metG. KEGG R04773.
- NH4(+) + 2-oxobutanoate + methylselenol <-> L-selenomethionine + H2O in the intracellular. Selenomethionine methanethiol-lyase (deaminating) (EC 4.4.1.1, 4.4.1.11), encoded by EBC_RS05520. KEGG R04770.
- 5 H(+) + L-selenomethionine + tetrahydropteroyltri-L-glutamate(4-) <-> 5 H(+) + selenohomocysteine + 5-methyltetrahydropteroyltri-L-glutamate(4-) in the intracellular. 5-methyltetrahydropteroyltri-L-glutamate:L-selenohomocysteine Se-methyltransferase (EC 2.1.1.13, 2.1.1.14), encoded by metE or metH or EBC_RS06535 or EBC_RS15255 or MetaCyc_GHYX_245_MONOMER. KEGG R09365.
- H2O + Se-methyl-L-selenocysteine zwitterion <-> NH4(+) + pyruvate + methylselenol in the intracellular. Se-methyl-L-selenocysteine methaneselenol-lyase (deaminating; pyruvate-forming) (EC 4.4.1.16), encoded by sufS. KEGG R09366.
- 2 H2O + 2 NADP(+) + methylselenol <-> 2 H(+) + Methylselenic acid + 2 NADPH in the intracellular. methaneselenol:NADP+ oxidoreductase (EC 1.8.1.9), encoded by trxB. KEGG R09372.

Genes: trxB, selD, MetaCyc_GHYX_2477_MONOMER, EBC_RS05520, metG, metB, EBC_RS19165, sufS, cysN, cysD, MetaCyc_GHYX_3617_MONOMER, MetaCyc_GHYX_3618_MONOMER, EBC_RS04020, selA, MetaCyc_GHYX_523_MONOMER, MetaCyc_GHYX_4638_MONOMER, EBC_RS11665, EBC_RS14360, metC, MetaCyc_GHYX_2031_MONOMER, MetaCyc_GHYX_3914_MONOMER, metE, metH, EBC_RS06535, EBC_RS15255, MetaCyc_GHYX_245_MONOMER